796 (emmaatlls/git_repository_emma): Arginine and proline metabolism
Organism: an organism or community that the file does not name
48 reactions and 34 genes.
The model file names no subsystems; reactions are grouped by the subsystem or pathway that their identifiers have in BiGG, VMH, KEGG or MetaCyc, so a group may be only a fragment of its pathway.

1. Acetylornithine deacetylase (ACODA), EC 3.5.1.14, 3.5.1.16
   N2-Acetyl-L-ornithine + H2O -> Acetate + Ornithine  (cytosol)
   Genes: CPMLCC_01837 or CPMLCC_02484 or CPMLCC_02681 or CPMLCC_03586 or CPMLCC_04259

2. Ornithine carbamoyltransferase (OCBT), EC 2.1.3.3
   Carbamoyl phosphate + Ornithine <-> L-Citrulline + H+ + Phosphate  (cytosol)
   Genes: CPMLCC_01953

3. Argininosuccinate synthase (ARGSS), EC 6.3.4.5
   L-Aspartate + ATP + L-Citrulline -> AMP + N(omega)-(L-Arginino)succinate + H+ + Diphosphate  (cytosol)
   Genes: CPMLCC_03295

4. Argininosuccinate lyase (ARGSL), EC 4.3.2.1
   N(omega)-(L-Arginino)succinate <-> L-Arginine + Fumarate  (cytosol)
   Genes: CPMLCC_01916

5. Arginine racemase (ARGR)
   L-Arginine <-> D-Arginine  (cytosol)

6. Arginine succinyltransferase (AST), EC 2.3.1.109
   L-Arginine + Succinyl-CoA -> Coenzyme A + H+ + N2-Succinyl-L-arginine  (cytosol)
   Genes: CPMLCC_01539

7. Succinylarginine dihydrolase (SADH), EC 3.5.3.23
   2 H2O + 2 H+ + N2-Succinyl-L-arginine -> CO2 + 2 Ammonium + N2-Succinyl-L-ornithine  (cytosol)
   Genes: CPMLCC_01537

8. Succinylornithine transaminase (SOTA), EC 2.6.1.81
   2-Oxoglutarate + N2-Succinyl-L-ornithine -> L-Glutamate + N2-Succinyl-L-glutamate 5-semialdehyde  (cytosol)
   Genes: CPMLCC_01954

9. N-acetylglutamate synthase (ACGS), EC 2.3.1.1
   Acetyl-CoA + L-Glutamate -> N-Acetyl-L-glutamate + Coenzyme A + H+  (cytosol)
   Genes: CPMLCC_02484 or CPMLCC_03726

10. Acetylglutamate kinase (ACGK), EC 2.7.2.8
   N-Acetyl-L-glutamate + ATP -> N-Acetyl-L-glutamyl 5-phosphate + ADP  (cytosol)
   Genes: CPMLCC_03079

11. N-acetyl-g-glutamyl-phosphate reductase (AGPR), EC 1.2.1.38
   N-Acetyl-L-glutamate 5-semialdehyde + Nicotinamide adenine dinucleotide phosphate + Phosphate <-> N-Acetyl-L-glutamyl 5-phosphate + H+ + Nicotinamide adenine dinucleotide phosphate - reduced  (cytosol)
   Genes: CPMLCC_00722

12. Acetylornithine transaminase (ACOTA), EC 2.6.1.11
   N2-Acetyl-L-ornithine + 2-Oxoglutarate <-> N-Acetyl-L-glutamate 5-semialdehyde + L-Glutamate  (cytosol)
   Genes: CPMLCC_00790 or CPMLCC_01954

13. N-acetylornithine deacetylase (NACODA)
   N-Acetyl-L-glutamate 5-semialdehyde + H2O -> Acetate + L-Glutamate 5-semialdehyde  (cytosol)
   Genes: CPMLCC_03586

14. L-glutamate 5-semialdehyde dehydratase (spontaneous) (G5SADs)
   L-Glutamate 5-semialdehyde -> 1-Pyrroline-5-carboxylate + H2O + H+  (cytosol)
   Genes: none (spontaneous)

15. 1-pyrroline-5-carboxylate dehydrogenase (P5CD), EC 1.2.1.88, 1.5.1.12
   1-Pyrroline-5-carboxylate + 2 H2O + Nicotinamide adenine dinucleotide -> L-Glutamate + H+ + Nicotinamide adenine dinucleotide - reduced  (cytosol)
   Genes: CPMLCC_04355

16. Glutamate 5-kinase (GLU5K), EC 2.7.2.11
   ATP + L-Glutamate -> ADP + L-Glutamate 5-phosphate  (cytosol)
   Genes: CPMLCC_03046

17. Glutamate-5-semialdehyde dehydrogenase (G5SD), EC 1.2.1.41
   L-Glutamate 5-phosphate + H+ + Nicotinamide adenine dinucleotide phosphate - reduced -> L-Glutamate 5-semialdehyde + Nicotinamide adenine dinucleotide phosphate + Phosphate  (cytosol)
   Genes: CPMLCC_03838

18. Ornithine transaminase (ORNTA), EC 2.6.1.13
   2-Oxoglutarate + Ornithine <-> L-Glutamate 5-semialdehyde + L-Glutamate  (cytosol)
   Genes: CPMLCC_00790 or CPMLCC_01954

19. Pyrroline-5-carboxylate reductase (P5CR), EC 1.5.1.2
   1-Pyrroline-5-carboxylate + 2 H+ + Nicotinamide adenine dinucleotide phosphate - reduced -> Nicotinamide adenine dinucleotide phosphate + L-Proline  (cytosol)
   Genes: CPMLCC_02822

20. Proline dehydrogenase (PROD2), EC 1.5.-.-, 1.5.99.8
   Flavin adenine dinucleotide oxidized + L-Proline -> 1-Pyrroline-5-carboxylate + Flavin adenine dinucleotide reduced + H+  (cytosol)
   Genes: CPMLCC_04355

21. Proline dehydrogenase (q8) (PROD3)
   L-Proline + Ubiquinone-8 -> 1-Pyrroline-5-carboxylate + H+ + Ubiquinol-8  (cytosol)
   Genes: CPMLCC_04355

22. PROR
   L-Proline <-> D-Proline + H+  (cytosol)
   Genes: CPMLCC_00928

23. Succinylglutamic semialdehyde dehydrogenase (SGSAD), EC 1.2.1.71
   H2O + Nicotinamide adenine dinucleotide + N2-Succinyl-L-glutamate 5-semialdehyde -> 2 H+ + Nicotinamide adenine dinucleotide - reduced + N2-Succinyl-L-glutamate  (cytosol)
   Genes: CPMLCC_01538

24. Succinylglutamate desuccinylase (SGDS), EC 3.5.1.96
   H2O + N2-Succinyl-L-glutamate -> L-Glutamate + Succinate  (cytosol)

25. Ornithine Decarboxylase (ORNDC), EC 4.1.1.17
   H+ + Ornithine -> CO2 + Putrescine  (cytosol)
   Genes: CPMLCC_02973

26. Putrescine Transaminase (PTRCTA), EC 2.6.1.29, 2.6.1.82
   2-Oxoglutarate + Putrescine -> 4-Aminobutanal + L-Glutamate  (cytosol)
   Genes: CPMLCC_00790 or CPMLCC_02543

27. Aminobutyraldehyde dehydrogenase (ABUTD), EC 1.2.1.-, 1.2.1.19, 1.2.1.3
   4-Aminobutanal + H2O + Nicotinamide adenine dinucleotide -> 4-Aminobutanoate + 2 H+ + Nicotinamide adenine dinucleotide - reduced  (cytosol)
   Genes: CPMLCC_02551 or CPMLCC_02803

28. 4-aminobutyrate transaminase (ABTA), EC 2.6.1.19
   4-Aminobutanoate + 2-Oxoglutarate -> L-Glutamate + Succinic semialdehyde  (cytosol)
   Genes: CPMLCC_00790 or CPMLCC_01954

29. Succinate-semialdehyde dehydrogenase (NAD) (SSALx), EC 1.2.1.16, 1.2.1.24
   H2O + Nicotinamide adenine dinucleotide + Succinic semialdehyde -> 2 H+ + Nicotinamide adenine dinucleotide - reduced + Succinate  (cytosol)
   Genes: CPMLCC_02550

30. Succinate-semialdehyde dehydrogenase (NADP) (SSALy), EC 1.2.1.16, 1.2.1.79
   H2O + Nicotinamide adenine dinucleotide phosphate + Succinic semialdehyde -> 2 H+ + Nicotinamide adenine dinucleotide phosphate - reduced + Succinate  (cytosol)
   Genes: CPMLCC_02550 or CPMLCC_02803

31. Spermidine synthase (SPMS), EC 2.5.1.16
   S-Adenosylmethioninamine + Putrescine -> 5-Methylthioadenosine + H+ + Spermidine  (cytosol)

32. Methylthioadenosine nucleosidase (MTAN), EC 3.2.2.16, 3.2.2.9
   5-Methylthioadenosine + H2O -> 5-Methylthio-D-ribose + Adenine  (cytosol)
   Genes: CPMLCC_01985

33. 5-methylthioribose kinase (MTRK), EC 2.7.1.100
   5-Methylthio-D-ribose + ATP -> 5-Methylthio-5-deoxy-D-ribose 1-phosphate + ADP + H+  (cytosol)

34. 5-methylthioribose-1-phosphate isomerase (MTRI), EC 5.3.1.23
   5-Methylthio-5-deoxy-D-ribose 1-phosphate <-> 5-Methylthio-5-deoxy-D-ribulose 1-phosphate  (cytosol)

35. Glutathionylspermidine synthetase (GSPMDS), EC 6.3.1.8, 6.3.1.9
   ATP + Reduced glutathione + Spermidine -> ADP + Glutathionylspermidine + H+ + Phosphate  (cytosol)
   Genes: CPMLCC_02173

36. Glutathionylspermidine amidase (GSPMDA), EC 3.5.1.-, 3.5.1.78
   Glutathionylspermidine + H2O -> Reduced glutathione + Spermidine  (cytosol)
   Genes: CPMLCC_02173

37. Adenosylmethionine decarboxylase (ADMDC), EC 4.1.1.50
   S-Adenosyl-L-methionine + H+ -> S-Adenosylmethioninamine + CO2  (cytosol)

38. Agmatinase (AGMT), EC 3.5.3.11
   Agmatine + H2O -> Putrescine + Urea  (cytosol)
   Genes: CPMLCC_00070

39. Aminopeptidase (pro-gly) (AMPTASEPG)
   H2O + L-Prolinylglycine -> Glycine + L-Proline  (cytosol)
   Genes: CPMLCC_00155 or CPMLCC_00912

40. Carbamoyl-phosphate synthase (glutamine-hydrolysing) (CBPS), EC 6.3.5.5
   2 ATP + L-Glutamine + H2O + Bicarbonate -> 2 ADP + Carbamoyl phosphate + L-Glutamate + 2 H+ + Phosphate  (cytosol)
   Genes: CPMLCC_04568 or CPMLCC_04599 or (CPMLCC_04568 and CPMLCC_04599)

41. Trans-4-Hydroxy-L-proline:NAD+ 5-oxidoreductase Arginine and proline metabolism EC:1.5.1.2 (HPROx), EC 1.5.1.12
   Trans 4 Hydroxy L proline + Nicotinamide adenine dinucleotide <-> L 1 Pyrroline 3 hydroxy 5 carboxylate + 2 H+ + Nicotinamide adenine dinucleotide - reduced  (cytosol)

42. L-1-pyrroline-3-hydroxy-5-carboxylate dehydrogenase (PHCD), EC 1.2.1.88, 1.5.1.12
   L 1 Pyrroline 3 hydroxy 5 carboxylate + 2 H2O + Nicotinamide adenine dinucleotide -> L erythro 4 Hydroxyglutamate + H+ + Nicotinamide adenine dinucleotide - reduced  (cytosol)
   Genes: CPMLCC_04355

43. L erythro 4 Hydroxyglutamate2 oxoglutarate aminotransferase (EHGLAT), EC 2.6.1.23
   2-Oxoglutarate + L erythro 4 Hydroxyglutamate -> 4 Hydroxy 2 oxoglutarate + L-Glutamate  (cytosol)
   Genes: CPMLCC_00402

44. PY5CDHE
   L 1 Pyrroline 3 hydroxy 5 carboxylate + 2 H2O + Nicotinamide adenine dinucleotide phosphate -> L erythro 4 Hydroxyglutamate + H+ + Nicotinamide adenine dinucleotide phosphate - reduced  (cytosol)
   Genes: CPMLCC_04355

45. Oxoarginine decarboxylase (OARGDC), EC 4.1.1.75
   2-Oxoarginine + H+ -> CO2 + 4-Guanidinobutanal  (cytosol)

46. 4 Guanidinobutanoate (GDBTALDH), EC 1.2.1.54
   4-Guanidinobutanal + H2O + Nicotinamide adenine dinucleotide -> 4 Guanidinobutanoate + 2 H+ + Nicotinamide adenine dinucleotide - reduced  (cytosol)
   Genes: CPMLCC_02551

47. 4-Guanidinobutanoate amidinohydrolase (GUDBUTNAH), EC 3.5.3.7
   4 Guanidinobutanoate + H2O -> 4-Aminobutanoate + Urea  (cytosol)
   Genes: CPMLCC_00070

48. 2-keto-4-methylthiobutyrate transamination (UNK2)
   2-keto-4-methylthiobutyrate + L-Glutamine + 2 H+ -> L-Glutamate + L-Methionine  (cytosol)